Path2Models BMID000000142810: Tropane, piperidine and pyridine alkaloid biosynthesis
Organism: Thermus thermophilus (strain SG0.5JP17-16)
2 reactions and 3 genes.
The model assigns no subsystems; reactions are grouped by the KEGG pathway of their KEGG reaction, so a group may be only a fragment of its pathway. Arrows are two-way because the pipeline did not curate directions.

reaction | equation | compartment | EC | gene rule | PMID
L-Phenylalanine:2-oxoglutarate aminotransferase | 2-oxoglutarate + L-phenylalanine ⇌ keto-phenylpyruvate + L-glutamate | intracellular | 2.6.1.1, 2.6.1.24, 2.6.1.42, 2.6.1.5, 2.6.1.57, 2.6.1.58, 2.6.1.60, 2.6.1.7, 2.6.1.9 | Ththe16_0428 or Ththe16_2306 or Ththe16_0341 | -
L-phenylalanine:pyruvate aminotransferase | pyruvate + L-phenylalanine ⇌ keto-phenylpyruvate + L-alanine zwitterion | intracellular | 2.6.1.58 | Ththe16_0341 or Ththe16_0428 or Ththe16_2306 | -

Genes: Ththe16_0428, Ththe16_2306, Ththe16_0341